2013777.0 (lanl/friendlyNets): Starch and sucrose metabolism
Organism: Firmicutes bacterium HGW-Firmicutes-16
7 reactions and 6 genes.
The model file names no subsystems; reactions are grouped by the subsystem or pathway that their identifiers have in BiGG, VMH, KEGG or MetaCyc, so a group may be only a fragment of its pathway.

reaction | equation | compartment | EC | gene rule | PMID
rxn01132_c0: Maltose:phosphate 1-beta-D-glucosyltransferase | Phosphate + Maltose <=> beta-D-Glucose 1-phosphate + D-Glucose | cytosol | 2.4.1.8 | PKM74117.1 | -
rxn08127_c0: Amylomaltase (maltotetraose) | Maltose + Maltotetraose <=> D-Glucose + Maltopentaose | cytosol | 2.4.1.25, 2.4.1.8, 3.2.1.20 | PKM73750.1 | -
rxn08128_c0: Amylomaltase (maltopentaose) | Maltose + Maltopentaose <=> Maltohexaose + D-Glucose | cytosol | 2.4.1.25, 2.4.1.8, 3.2.1.20 | PKM73750.1 | -
rxn08126_c0: Amylomaltase (maltotriose) | Amylotriose + Maltose <=> D-Glucose + Maltotetraose | cytosol | 2.4.1.25, 2.4.1.8, 3.2.1.20 | PKM73750.1 | -
rxn00698_c0: cellobiose:phosphate alpha-D-glucosyltransferase | Phosphate + CELB <=> D-Glucose + Glucose-1-phosphate | cytosol | 2.4.1.20 | PKM74388.1 | -
rxn00695_c0: ATP:alpha-D-glucose-1-phosphate adenylyltransferase | ATP + Glucose-1-phosphate => ADPglucose + PPi | cytosol | 2.7.7.27 | PKM74114.1 and PKM74115.1 | -
rxn00222_c0: cellobiose glucohydrolase | CELB + H2O => 2 D-Glucose | cytosol | 3.2.1.21, 3.2.1.74 | PKM72947.1 | -

Genes: PKM73750.1, PKM74114.1, PKM74115.1, PKM74117.1, PKM72947.1, PKM74388.1